Phospholipid Biosynthesis CL(18:1(9Z)/18:1(9Z)/14:0/14:0) (SMP0001664, PW001649)

Organism: Escherichia coli
Category: Metabolite Pathway / Metabolic

Reactions and transport:
1. Dihydroxyacetone phosphate + Hydrogen Ion + NADPH => NADP + Glycerol 3-phosphate; enzyme: glycerol-3-phosphate dehydrogenase (aerobic) (gpsA); EC 1.1.1.94
2. Acyl carrier protein (acpP) + Glycerol 3-phosphate => Acyl carrier protein (acpP) + LPA(18:1(9Z)/0:0); enzyme: Glycerol-3-phosphate acyltransferase (plsB)
3. LPA(18:1(9Z)/0:0) + Stearoyl-CoA => Coenzyme A + DG(19:1(9Z)/18:1(9Z)/0:0); enzyme: 1-acyl-sn-glycerol-3-phosphate acyltransferase (plsC)
4. Cytidine triphosphate + Hydrogen Ion + DG(19:1(9Z)/18:1(9Z)/0:0) => CDP-DG(19:1(9Z)/18:1(9Z)) + Pyrophosphate; enzyme: Phosphatidate cytidylyltransferase (cdsA)
5. CDP-DG(19:1(9Z)/18:1(9Z)) + Glycerol 3-phosphate => Cytidine monophosphate + Hydrogen Ion + PGP(18:1(9Z)/18:1(9Z)); enzyme: CDP-diacylglycerol--glycerol-3-phosphate 3-phosphatidyltransferase (pgsA)
6. Water + PGP(18:1(9Z)/18:1(9Z)) => PG(18:1(9Z)/18:1(9Z)) + Phosphate; enzyme: phosphatidylglycerophosphatase (pgpB, pgpA)
7. CDP-DG(19:1(9Z)/18:1(9Z)) + L-Serine => Cytidine monophosphate + Hydrogen Ion + PS(19:iso/18:1(9Z)); enzyme: CDP-diacylglycerol--serine O-phosphatidyltransferase (pssA)
8. Acyl carrier protein (acpP) + LPA(18:1(9Z)/0:0) => Acyl carrier protein (acpP) + DG(19:1(9Z)/18:1(9Z)/0:0); enzyme: 1-acyl-sn-glycerol-3-phosphate acyltransferase (plsC)
9. Octadecenoyl-CoA (N-C18:1CoA) + Glycerol 3-phosphate => Coenzyme A + LPA(18:1(9Z)/0:0); enzyme: Glycerol-3-phosphate acyltransferase (plsB)
10. PS(14:0/14:0) + Hydrogen Ion => Carbon dioxide + PE(14:0/14:0); enzyme: Phosphatidylserine decarboxylase proenzyme (psd); EC 4.1.1.65
11. PG(18:1(9Z)/18:1(9Z)) + PE(14:0/14:0) => CL(18:1(9Z)/18:1(9Z)/14:0/14:0) + Ethanolamine; enzyme: cardiolipin synthase c (clsC)

Linked pathways:
glycolysis and pyruvate dehydrogenase (SMP00807)

Proteins:
1-acyl-sn-glycerol-3-phosphate acyltransferase (plsC, P26647); Glycerol-3-phosphate dehydrogenase [NAD(P)+] (gpsA, P0A6S7); Phosphatidylglycerophosphatase A (pgpA, P18200); CDP-diacylglycerol--serine O-phosphatidyltransferase (pssA, P23830); Acyl carrier protein (acpP, P0A6A8); Glycerol-3-phosphate acyltransferase (plsB, P0A7A7); CDP-diacylglycerol--glycerol-3-phosphate 3-phosphatidyltransferase (pgsA, P0ABF8); cardiolipin synthase c (clsC, P75919); Phosphatidate cytidylyltransferase (cdsA, P0ABG1); Phosphatidylserine decarboxylase proenzyme (psd, P0A8K1); Phosphatidylglycerophosphatase B (pgpB, P0A924)

Metabolites:
CDP-DG(19:1(9Z)/18:1(9Z)); CL(18:1(9Z)/18:1(9Z)/14:0/14:0); Carbon dioxide; Coenzyme A; Cytidine monophosphate; Cytidine triphosphate; DG(19:1(9Z)/18:1(9Z)/0:0); Dihydroxyacetone phosphate; Ethanolamine; Glycerol 3-phosphate; Hydrogen Ion; L-Serine; LPA(18:1(9Z)/0:0); NADP; NADPH; Octadecenoyl-CoA (N-C18:1CoA); PE(14:0/14:0); PG(18:1(9Z)/18:1(9Z)); PGP(18:1(9Z)/18:1(9Z)); PS(14:0/14:0); PS(19:iso/18:1(9Z)); Phosphate; Pyrophosphate; Stearoyl-CoA; Water

Summary:
Phospholipids are membrane components in E. coli. The major phospholipids of E. coli are phosphatidylethanolamine, phosphatidylglycerol, and cardiolipin. All phospholipids contain sn-glycerol-3-phosphate esterified with fatty acids at the sn-1 and sn-2 positions. The reaction starts from a glycerone phosphate (dihydroxyacetone phosphate) produced in glycolysis. The glycerone phosphate is transformed into an sn-glycerol 3-phosphate (glycerol 3 phosphate) by NADPH-driven glycerol-3-phosphate dehydrogenase. sn-Glycerol 3-phosphate is transformed to a 1-acyl-sn-glycerol 3-phosphate (lysophosphatidic acid). This can be achieved by an sn-glycerol-3-phosphate acyltransferase that interacts either with a long-chain acyl-CoA or with an acyl-[acp]. The 1-acyl-sn-glycerol 3-phosphate is transformed into a 1,2-diacyl-sn-glycerol 3-phosphate (phosphatidic acid) through a 1-acylglycerol-3-phosphate O-acyltransferase. This compound is then converted into a CPD-diacylglycerol through a CTP phosphatidate cytididyltransferase. CPD-diacylglycerol can be transformed either into an L-1-phosphatidylserine or an L-1-phosphatidylglycerol-phosphate through a phosphatidylserine synthase or a phosphatidylglycerophosphate synthase, respectively. The L-1-phosphatidylserine transforms into L-1-phosphatidylethanolamine through a phosphatidylserine decarboxylase. On the other hand, L-1-phosphatidylglycerol-phosphate gets transformed into an L-1-phosphatidyl-glycerol through a phosphatidylglycerophosphatase. These 2 products combine to produce a cardiolipin and an ethanolamine. The L-1 phosphatidyl-glycerol can also interact with cardiolipin synthase resulting in a glycerol and a cardiolipin.

References:
PMID 26443744, PMID 8041620, PMID 9278503, PMID 16738553, PMID 10074094, PMID 6251087, PMID 6997313, PMID 1557036, PMID 2995358, PMID 2002065, PMID 9205837, PMID 3042771, PMID 7610040, PMID 3003065, PMID 8195097, PMID 9097040, PMID 2846511, PMID 8940025